# beta-Lactam resistance - Leptolyngbya sp. 7M
KEGG pathway lept01501
Organism: Leptolyngbya sp. 7M (Prokaryotes > Bacteria > Cyanobacteriota > Leptolyngbya)
Genes are placed on KEGG's reference pathway by orthology. The organism may not use every step.
Only part of this genome's gene assignments is listed here.
Class: Human Diseases > Drug resistance: antimicrobial

Interactions and regulation (reference wiring, genes placed by orthology)
  beta-Lactam antibiotics inhibits JVX88_13630 [mrcA], JVX88_21150 [mrdA] and the complex of JVX88_01635 [acrB] + JVX88_08045 [acrA].

Genes
  JVX88_08045: efflux RND transporter periplasmic adaptor subunit [K03585]
  JVX88_13630: PBP1A family penicillin-binding protein [K05366; EC 2.4.99.28, 3.4.16.4]
  JVX88_21150: hypothetical protein [K05515; EC 3.4.16.4]
  JVX88_01635: efflux RND transporter permease subunit [K18138]
